One subsystem of 1074049.0 (lanl/friendlyNets), a genome-scale metabolic model of Candidatus Burkholderia crenata: 7 reactions and 5 genes.
The model file names no subsystems; reactions are grouped by the subsystem or pathway that their identifiers have in BiGG, VMH, KEGG or MetaCyc, so a group may be only a fragment of its pathway.

1. UDP-N-acetylmuramoyl-L-alanyl-D-glutamyl-L-lysine:alanyl-D-alanine, EC 6.3.2.10
   UDP-N-acetylmuramoyl-L-alanyl-gamma-D-glutamyl-L-lysine + ATP + Ala-Ala => ADP + Phosphate + H+ + UDPMurAc(oyl-L-Ala-D-gamma-Glu-L-Lys-D-Ala-D-Ala)  (cytosol)
   Genes: WP_050381590.1

2. UDPMurAc(oyl-L-Ala-D-gamma-Glu-L-Lys-D-Ala-D-Ala):undecaprenyl-phosphate phospho-N-acetylmuramoyl-pentapeptide-transferase, EC 2.7.8.13
   Undecaprenylphosphate + UDPMurAc(oyl-L-Ala-D-gamma-Glu-L-Lys-D-Ala-D-Ala) <=> MurAc(oyl-L-Ala-D-gamma-Glu-L-Lys-D-Ala-D-Ala)-diphospho- undecaprenol + UMP  (cytosol)
   Genes: WP_050381588.1

3. UDP-N-acetylmuramoyl-L-alanyl-gamma-D-glutamyl-meso-2,6-diaminopimeloyl-D-alanyl-D-alanine:undecaprenyl-phosphate phospho-N-acetylmuramoyl-pentapeptide-transferase, EC 2.7.8.13
   UDP-N-acetylmuramoyl-L-alanyl-D-glutamyl-6-carboxy-L-lysyl-D-alanyl- D-alanine + Undecaprenylphosphate <=> UMP + Undecaprenyl-diphospho-N-acetylmuramoyl-L-alanyl-D-glutamyl-meso-2-6-diaminopimeloyl-D-alanyl-D-alanine  (cytosol)
   Genes: WP_050381588.1

4. UDP-N-acetyl-D-glucosamine:undecaprenyl-diphospho-N-acetylmuramoyl-L-alanyl-gamma-D-glutamyl-meso-2,6-diaminopimeloyl-D-alanyl-D-alanine 4-beta-N-acetylglucosaminlytransferase, EC 2.4.1.227
   UDP-N-acetylglucosamine + Undecaprenyl-diphospho-N-acetylmuramoyl-L-alanyl-D-glutamyl-meso-2-6-diaminopimeloyl-D-alanyl-D-alanine <=> UDP + Undecaprenyl-diphospho-N-acetylmuramoyl--N-acetylglucosamine-L-ala-D-glu-meso-2-6-diaminopimeloyl-D-ala-D-ala  (cytosol)
   Genes: WP_050381583.1

5. UDP-N-acetyl-D-glucosamine:N-acetyl-alpha-D-muramyl(oyl-L-Ala-gamma-D-Glu-L-Lys-D-Ala-D-Ala)-diphosphoundecaprenol 4-beta-N-acetylglucosaminlytransferase, EC 2.4.1.227
   UDP-N-acetylglucosamine + MurAc(oyl-L-Ala-D-gamma-Glu-L-Lys-D-Ala-D-Ala)-diphospho- undecaprenol <=> UDP + Undecaprenyl-diphospho-N-acetylmuramoyl-(N-acetylglucosamine)-L-alanyl-gamma-D-glutamyl-L-lysyl-D-alanyl-D-alanine  (cytosol)
   Genes: WP_050381583.1

6. Undecaprenyl-diphospho-N-acetylmuramoyl-(N-acetylglucosamine)-L-alanyl-gamma-D-glutamyl-L-lysyl-D-alanyl-D-alanine:ammonia ligase (ADP-forming), EC 6.3.5.-
   Undecaprenyl-diphospho-N-acetylmuramoyl-(N-acetylglucosamine)-L-alanyl-gamma-D-glutamyl-L-lysyl-D-alanyl-D-alanine + ATP + NH3 => Undecaprenyl-diphospho-N-acetylmuramoyl-(N-acetylglucosamine)-L-alanyl-D-isoglutaminyl-L-lysyl-D-alanyl-D-alanine + ADP + Phosphate + H+  (cytosol)
   Genes: WP_050380861.1

7. Undecaprenyl-diphosphate phosphohydrolase, EC 3.6.1.27
   H2O + Bactoprenyl diphosphate => Phosphate + 2 H+ + Undecaprenylphosphate  (cytosol)
   Genes: WP_050381030.1

Subsystem: Peptidoglycan biosynthesis